Pyrimidine synthesis in Escherichia fergusonii ATCC 35469
Subsystem of Escherichia fergusonii ATCC 35469 (cgj-tang/MAMBO_MCMC_run), a genome-scale metabolic model of Escherichia fergusonii ATCC 35469. It holds 12 reactions and 2 genes.
The model file names no subsystems; reactions are grouped by the subsystem or pathway that their identifiers have in BiGG, VMH, KEGG or MetaCyc, so a group may be only a fragment of its pathway.

- Orotate + 5-Phospho-alpha-D-ribose 1-diphosphate => Orotidine 5'-phosphate + Diphosphate in the cytosol. Orotidine-5'-phosphate pyrophosphate phosphoribosyltransferase (EC 2.4.2.10), encoded by 585054.5.peg.3782 [g854].
- Cytidine + dCTP => CMP + dCDP + H+ in the cytosol. cytidine kinase (dCTP:Cytidine) (EC 2.7.1.48), encoded by g.2499.peg.1942 [g335].
- Cytidine + dUTP => CMP + dUDP + H+ in the cytosol. cytidine kinase (dUTP:Cytidine) (EC 2.7.1.48), encoded by g.2499.peg.1942 [g335].
- Cytidine + dATP => CMP + dADP + H+ in the cytosol. cytidine kinase (dATP:Cytidine) (EC 2.7.1.48), encoded by g.2499.peg.1942 [g335].
- Cytidine + dGTP => CMP + dGDP + H+ in the cytosol. cytidine kinase (dGTP:Cytidine) (EC 2.7.1.48), encoded by g.2499.peg.1942 [g335].
- Cytidine + dTTP => CMP + dTDP + H+ in the cytosol. cytidine kinase (dTTP:Cytidine) (EC 2.7.1.48), encoded by g.2499.peg.1942 [g335].
- Uridine + UTP => H+ + UDP + UMP in the cytosol. uridine kinase (UTP:Uridine) (EC 2.7.1.48), encoded by g.2499.peg.1942 [g335].
- dCTP + Uridine => dCDP + H+ + UMP in the cytosol. uridine kinase (dCTP:Uridine) (EC 2.7.1.48), encoded by g.2499.peg.1942 [g335].
- dUTP + Uridine => dUDP + H+ + UMP in the cytosol. uridine kinase (dUTP:Uridine) (EC 2.7.1.48), encoded by g.2499.peg.1942 [g335].
- dATP + Uridine => dADP + H+ + UMP in the cytosol. uridine kinase (dATP:Uridine) (EC 2.7.1.48), encoded by g.2499.peg.1942 [g335].
- dGTP + Uridine => dGDP + H+ + UMP in the cytosol. uridine kinase (dGTP:Uridine) (EC 2.7.1.48), encoded by g.2499.peg.1942 [g335].
- dTTP + Uridine => dTDP + H+ + UMP in the cytosol. uridine kinase (dTTP:Uridine) (EC 2.7.1.48), encoded by g.2499.peg.1942 [g335].